One subsystem of SRR9220472.asm1 (Gibbons-Lab/2021_microbiome_course_data), a genome-scale metabolic model of an organism or community that the file does not name: 5 reactions and 3 genes.
The model file names no subsystems; reactions are grouped by the subsystem or pathway that their identifiers have in BiGG, VMH, KEGG or MetaCyc, so a group may be only a fragment of its pathway.

1. Dihydrofolate:NAD+ oxidoreductase, EC 1.5.1.3
   Folate + H+ + NADH -> 7,8-Dihydrofolate + NAD+  (cytosol)
   Genes: k141_20_416

2. Dihydroneopterin aldolase
   Dihydroneopterin -> 2 Amino 4 hydroxy 6 hydroxymethyl 7 8 dihydropteridine + Glycolaldehyde  (cytosol)
   Genes: k141_20_441

3. Dihydropteroate synthase
   2 Amino 4 hydroxy 6 hydroxymethyl 7 8 dihydropteridine + 4-Aminobenzoate -> Dihydropteroate + H2O  (cytosol)
   Genes: k141_20_440

4. 5,6,7,8-Tetrahydrofolate:NAD+ oxidoreductase, EC 1.5.1.3
   Folate + 2 H+ + 2 NADH -> 2 NAD+ + 5,6,7,8-Tetrahydrofolate  (cytosol)
   Genes: k141_20_416

5. 5,6,7,8-Tetrahydrofolate:NADP+ oxidoreductase, EC 1.5.1.3
   Folate + 2 H+ + 2 NADPH -> 2 NADP+ + 5,6,7,8-Tetrahydrofolate  (cytosol)
   Genes: k141_20_416

Subsystem: Folate biosynthesis